CoA synthesis in Salmonella enterica subsp enterica serovar Typhi str Ty21a
Subsystem of AGORA2 Salmonella enterica subsp enterica serovar Typhi str Ty21a, a genome-scale metabolic model of Salmonella enterica subsp enterica serovar Typhi str Ty21a, version 2.01. It holds 13 reactions and 12 genes.

1. ATP:Pantothenate 4-Phosphotransferase, EC 2.7.1.33
   ATP + pantetheine <-> ADP + H+ + Pantetheine 4-phosphate  (cytosol)
   Genes: 527001.3.3708_7.peg
   MetaNetX MNXR5843

2. Phosphopantetheine Adenylyltransferase (Ec 2.7.7.3)
   ATP + H+ + Pantetheine 4-phosphate -> Dephospho-CoA + Diphosphate  (cytosol)
   Genes: 527001.3.4054_15.peg
   MetaNetX MNXR4514

3. Dephospho Coenzyme A Kinase, EC 2.7.1.24
   ATP + Dephospho-CoA -> ADP + CoA + H+  (cytosol)
   Genes: 527001.3.161_12.peg
   Rhea 18248; KEGG R00130; MetaNetX MNXR97762

4. 2 dehydropantoate formaldehyde lyase 3 methyl 2 oxobutanoate forming
   2-Dehydropantoate <-> 3-methyl-2-oxobutanoate + formaldehyde  (cytosol)
   Genes: TY21A_RS17585
   MetaNetX MNXR7147

5. 3-methyl-2-oxobutanoate hydroxymethyltransferase, EC 2.1.2.11
   3-methyl-2-oxobutanoate + H2O + 5,10-Methylenetetrahydrofolate -> 2-Dehydropantoate + 5,6,7,8-Tetrahydrofolate  (cytosol)
   Genes: 527001.3.202.peg
   MetaNetX MNXR3626

6. 2-dehydropantoate 2-reductase, EC 1.1.1.169
   2-Dehydropantoate + H+ + NADPH -> NADP+ + (R)-Pantoate  (cytosol)
   Genes: 527001.3.2599.peg or 527001.3.308.peg

7. pantothenate synthase, EC 6.3.2.1
   beta-alanine + ATP + (R)-Pantoate -> AMP + H+ + (R)-Pantothenate + Diphosphate  (cytosol)
   Genes: 527001.3.201.peg
   MetaNetX MNXR4088

8. Pantothenate Kinase, EC 2.7.1.33
   ATP + (R)-Pantothenate -> D-4-Phosphopantothenate + ADP + H+  (cytosol)
   Genes: 527001.3.3708_7.peg
   Rhea 16376; KEGG R03018; MetaNetX MNXR103050

9. Phosphopantothenate-Cysteine Ligase, EC 6.3.2.-, 6.3.2.5
   D-4-Phosphopantothenate + ATP + L-cysteine -> N-((R)-4-Phosphopantothenoyl)-L-cysteine + AMP + H+ + Diphosphate  (cytosol)
   Genes: TY21A_RS19310
   Rhea 25159; KEGG R04230; MetaNetX MNXR103120

10. Phosphopantothenoylcysteine Decarboxylase, EC 4.1.1.36
   N-((R)-4-Phosphopantothenoyl)-L-cysteine + H+ -> CO2 + Pantetheine 4-phosphate  (cytosol)
   Genes: 527001.3.4049.peg
   Rhea 16796; KEGG R03269; MetaNetX MNXR103098

11. (R)-4-Phosphopantothenate:L-Cysteine Ligase Ec:6.3.2.5
   D-4-Phosphopantothenate + CTP + L-cysteine -> N-((R)-4-Phosphopantothenoyl)-L-cysteine + CMP + H+ + Diphosphate  (cytosol)
   Genes: 527001.3.4049.peg
   MetaNetX MNXR4400

12. acyl-carrier protein synthase, EC 2.7.8.7
   apoprotein + CoA -> acyl carrier protein + H+ + adenosine 3,5-bismonophosphate(4-)  (cytosol)
   Genes: TY21A_RS01410
   MetaNetX MNXR81542

13. [acyl-carrier-protein] phosphodiesterase, EC 3.1.4.14
   acyl carrier protein + H2O -> apoprotein + H+ + Pantetheine 4-phosphate  (cytosol)
   Genes: TY21A_RS12535
   MetaNetX MNXR81549

Genes: TY21A_RS17585, TY21A_RS01410, TY21A_RS12535, 527001.3.161_12.peg, 527001.3.2599.peg, 527001.3.308.peg, 527001.3.202.peg, 527001.3.201.peg, 527001.3.3708_7.peg, 527001.3.4049.peg, TY21A_RS19310, 527001.3.4054_15.peg